Ubiquinone and other terpenoid-quinone biosynthesis in Escherichia coli P0304816 11
Subsystem of AGORA2 Escherichia coli P0304816 11, a genome-scale metabolic model of Escherichia coli P0304816 11, version 2.01. It holds 28 reactions and 18 genes.

1. oxidoreductase (2OMMBOX), EC 1.14.13.-
   2-Octaprenyl-3-methyl-6-methoxy-1,4-benzoquinone + Nicotinamide adenine dinucleotide phosphate - reduced + O2 → Water + Nicotinamide adenine dinucleotide phosphate + 2-Octaprenyl-3-methyl-5-hydroxy-6-methoxy-1,4-benzoquinone  (cytosol)
   Genes: 1116187.3.1095_16.peg or 1116187.3.263_16.peg

2. 3-demethylubiquinone-9 3-o-methyltransferase (DMQMT2), EC 2.1.1.64
   S-Adenosyl-L-methionine + 2-Octaprenyl-3-methyl-5-hydroxy-6-methoxy-1,4-benzoquinone ⇌ S-Adenosyl-L-homocysteine + Ubiquinone-8  (cytosol)
   Genes: 1116187.3.2869_11.peg or 1116187.3.2869_11.peg

3. S-adenosylmethione,2-demthylmenaquinone methyltransferase (menaquinone 7) (AMMQT72)
   S-Adenosyl-L-homocysteine + Menaquinol 7 + Nicotinamide adenine dinucleotide phosphate → 2-Demethylmenaquinone 7 + S-Adenosyl-L-methionine + Nicotinamide adenine dinucleotide phosphate - reduced  (cytosol)

4. 1,4-dihydroxy-2-naphthoate polyprenyltransferase (DHNAOT7), EC 2.5.1.74
   2-Demethylmenaquinone 7 + Carbon dioxide + Nicotinamide adenine dinucleotide - reduced + Diphosphate → 1,4-Dihydroxy-2-naphthoate + all-trans-Heptaprenyl diphosphate + Nicotinamide adenine dinucleotide  (cytosol)

5. 1,4-dihydroxy-2-naphthoate octaprenyltransferase (DHNAOT)
   1,4-Dihydroxy-2-naphthoate + all-trans-Octaprenyl diphosphate → 2-Demethylmenaquinone 8 + Carbon dioxide + proton + Diphosphate  (cytosol)
   Genes: 1116187.3.4607.peg

6. S-adenosylmethione:2-demthylmenaquinone methyltransferase (menaquinone 8) (AMMQT8r)
   2-Demethylmenaquinone 8 + S-Adenosyl-L-methionine ⇌ S-Adenosyl-L-homocysteine + proton + Menaquinone 8  (cytosol)
   Genes: 1116187.3.4507.peg

7. 1,4-dihydroxy-2-naphthoate octaprenyltransferase (DHNAOT4), EC 2.5.1.74
   1,4-Dihydroxy-2-naphthoate + proton + all-trans-Octaprenyl diphosphate → 2-Demethylmenaquinol 8 + Carbon dioxide + Diphosphate  (cytosol)

8. S-adenosylmethione:2-demthylmenaquinole methyltransferase (menaquinone 8) (AMMQLT8), EC 2.1.1.163
   2-Demethylmenaquinol 8 + S-Adenosyl-L-methionine → S-Adenosyl-L-homocysteine + proton + Menaquinol 8  (cytosol)

9. 3-Dimethylubiquinonol 3-methyltransferase (DMQMT), EC 2.1.1.64
   2-Octaprenyl-3-methyl-5-hydroxy-6-methoxy-1,4-benzoquinol + S-Adenosyl-L-methionine → S-Adenosyl-L-homocysteine + proton + Ubiquinol-8  (cytosol)

10. 2-octaprenyl-6-hydroxyphenol methylase (OHPHM), EC 2.1.1.222, 2.1.1.64
   2-Octaprenyl-6-hydroxyphenol + S-Adenosyl-L-methionine → 2-Octaprenyl-6-methoxyphenol + S-Adenosyl-L-homocysteine + proton  (cytosol)
   Genes: 1116187.3.2869_11.peg or 1116187.3.2869_11.peg

11. 2-octaprenyl-6-methoxyphenol hydroxylase (2OMPHH), EC 1.14.13.-
   2-Octaprenyl-6-methoxyphenol + O2 → 2-Octaprenyl-6-methoxy-1,4-benzoquinone + Water  (cytosol)
   Genes: 1116187.3.3589.peg

12. 2-octaprenyl-6-methoxyphenol hydroxylase (anaerobic) (OMPHHX3), EC 1.14.13.-
   2-Octaprenyl-6-methoxyphenol + 2 ATP + 3 Water + Nicotinamide adenine dinucleotide → 2-Octaprenyl-6-methoxy-1,4-benzoquinol + 2 ADP + 3 proton + Nicotinamide adenine dinucleotide - reduced + 2 hydrogenphosphate  (cytosol)

13. 2-Octaprenyl-6-methoxy-benzoquinol methylase (OMBZLM), EC 2.1.1.201
   2-Octaprenyl-6-methoxy-1,4-benzoquinol + S-Adenosyl-L-methionine → 2-Octaprenyl-3-methyl-6-methoxy- 1,4-benzoquinol + S-Adenosyl-L-homocysteine + proton  (cytosol)

14. 2-Octaprenyl-3-methyl-6-methoxy-1,4-benzoquinol hydroxylase (anaerobic) (OMMBLHX3), EC 1.14.13.-
   2-Octaprenyl-3-methyl-6-methoxy- 1,4-benzoquinol + 2 ATP + 3 Water + Nicotinamide adenine dinucleotide → 2-Octaprenyl-3-methyl-5-hydroxy-6-methoxy-1,4-benzoquinol + 2 ADP + 3 proton + Nicotinamide adenine dinucleotide - reduced + 2 hydrogenphosphate  (cytosol)

15. Chorismate pyruvate lyase (CHRPL), EC 4.1.3.40
   chorismate → 4-hydroxybenzoate + Pyruvate  (cytosol)
   Genes: 1116187.3.4716_1.peg

16. Hydroxybenzoate octaprenyltransferase (HBZOPT), EC 2.5.1.39
   4-hydroxybenzoate + all-trans-Octaprenyl diphosphate → 3-Octaprenyl-4-hydroxybenzoate + Diphosphate  (cytosol)
   Genes: 1116187.3.4717_4.peg

17. Octaprenyl-hydroxybenzoate decarboxylase (OPHBDC), EC 4.1.1.-
   3-Octaprenyl-4-hydroxybenzoate + proton → 2-Octaprenylphenol + Carbon dioxide  (cytosol)
   Genes: 1116187.3.4515_6.peg

18. R04987 (NOPHMO), EC 1.14.13.-
   2-Octaprenylphenol + proton + Nicotinamide adenine dinucleotide phosphate - reduced + O2 → 2-Octaprenyl-6-hydroxyphenol + Water + Nicotinamide adenine dinucleotide phosphate  (cytosol)
   Genes: 1116187.3.3588.peg

19. 2-Octaprenylphenol hydroxylase (anaerobic) (OPHHX3)
   2-Octaprenylphenol + 2 ATP + 3 Water + Nicotinamide adenine dinucleotide → 2-Octaprenyl-6-hydroxyphenol + 2 ADP + 3 proton + Nicotinamide adenine dinucleotide - reduced + 2 hydrogenphosphate  (cytosol)

20. 2 succinyl 6 hydroxy 2 4 cyclohexadiene 1 carboxylate synthase (2S6HCC), EC 4.2.99.20, 2.2.1.9
   2-Oxoglutarate + proton + Isochorismate ⇌ 2-Succinyl-6-hydroxy-2,4-cyclohexadiene-1-carboxylate + Carbon dioxide + Pyruvate  (cytosol)

21. O-succinylbenzoate-CoA synthase (SUCBZS), EC 4.2.1.-
   2-Succinyl-6-hydroxy-2,4-cyclohexadiene-1-carboxylate → Water + o-Succinylbenzoate  (cytosol)
   Genes: 1116187.3.2897.peg

22. o-succinylbenzoate-CoA ligase (SUCBZL), EC 6.2.1.26
   ATP + Coenzyme A + o-Succinylbenzoate → AMP + Diphosphate + O-Succinylbenzoyl-CoA  (cytosol)
   Genes: 1116187.3.2896.peg

23. 1,4-dihydroxy-2-naphthoyl-CoA synthase (DHNAS)
   proton + O-Succinylbenzoyl-CoA → 1,4-Dihydroxy-2-naphthoyl-CoA + Water  (cytosol)
   Genes: ECP030481611_RS14875

24. 1,4-dihydroxy-2-naphthoyl-CoA hydrolase (NCOAH)
   1,4-Dihydroxy-2-naphthoyl-CoA + Water → Coenzyme A + 1,4-Dihydroxy-2-naphthoate + proton  (cytosol)
   Genes: 1116187.3.2226.peg

25. naphthoate synthase (NPHS), EC 4.1.3.36
   O-Succinylbenzoyl-CoA → Coenzyme A + 1,4-Dihydroxy-2-naphthoate  (cytosol)
   Genes: 1116187.3.2898.peg

26. isochorismate synthase (ICHORS), EC 5.4.99.6
   chorismate ⇌ Isochorismate  (cytosol)
   Genes: 1116187.3.2901.peg

27. 2-succinyl-5-enolpyruvyl-6-hydroxy-3-cyclohexene-1-carboxylic-acid synthase (SEPHCHS), EC 2.2.1.9
   2-Oxoglutarate + proton + Isochorismate → 2-Succinyl-5-enolpyruvyl-6-hydroxy-3-cyclohexene-1-carboxylate + Carbon dioxide  (cytosol)
   Genes: 1116187.3.2900.peg

28. 2-succinyl-6-hydroxy-2,4-cyclohexadiene-1-carboxylate synthase (SHCHCS3), EC 4.2.99.20
   2-Succinyl-5-enolpyruvyl-6-hydroxy-3-cyclohexene-1-carboxylate → 2-Succinyl-6-hydroxy-2,4-cyclohexadiene-1-carboxylate + Pyruvate  (cytosol)
   Genes: 1116187.3.2899.peg

Genes: 1116187.3.1095_16.peg, 1116187.3.263_16.peg, 1116187.3.3589.peg, 1116187.3.4507.peg, 1116187.3.4716_1.peg, 1116187.3.4607.peg, ECP030481611_RS14875, 1116187.3.2869_11.peg, 1116187.3.4717_4.peg, 1116187.3.2901.peg, 1116187.3.2226.peg, 1116187.3.3588.peg, 1116187.3.2898.peg, 1116187.3.4515_6.peg, 1116187.3.2900.peg, 1116187.3.2899.peg, 1116187.3.2896.peg, 1116187.3.2897.peg